Pathway: Peptidoglycan biosynthesis - Salmonella enterica subsp. enterica serovar Gallinarum 287/91
KEGG pathway seg00550
Organism: Salmonella enterica subsp. enterica serovar Gallinarum 287/91 (Prokaryotes > Bacteria > Enterobacteria > Salmonella)
The steps and any description are KEGG's general ones. This genome's genes are matched to them by orthology.
Class: Metabolism > Glycan biosynthesis and metabolism

[Reactions]
UDP-N-acetyl-alpha-D-glucosamine => UDP-N-acetyl-3-(1-carboxyvinyl)-D-glucosamine. Phosphoenolpyruvate + UDP-N-acetyl-alpha-D-glucosamine <=> UDP-N-acetyl-3-(1-carboxyvinyl)-D-glucosamine + Orthophosphate (R00660, EC 2.5.1.7). Catalysed by UDP-N-acetylglucosamine 1-carboxyvinyltransferase: murA (SG3197).
UDP-N-acetyl-3-(1-carboxyvinyl)-D-glucosamine => UDP-N-acetylmuramate. UDP-N-acetylmuramate + NAD+ <=> UDP-N-acetyl-3-(1-carboxyvinyl)-D-glucosamine + NADH + H+ (R03191, EC 1.3.1.98). Catalysed by UDP-N-acetylmuramate dehydrogenase: murB (SG3464).
UDP-N-acetylmuramate => UDP-N-acetylmuramoyl-L-alanine. ATP + UDP-N-acetylmuramate + L-Alanine <=> ADP + Orthophosphate + UDP-N-acetylmuramoyl-L-alanine (R03193, EC 6.3.2.8). Catalysed by UDP-N-acetylmuramate--alanine ligase: murC (SG0130).
UDP-N-acetylmuramoyl-L-alanine => UDP-N-acetylmuramoyl-L-alanyl-D-glutamate. ATP + UDP-N-acetylmuramoyl-L-alanine + D-Glutamate <=> ADP + Orthophosphate + UDP-N-acetylmuramoyl-L-alanyl-D-glutamate (R02783, EC 6.3.2.9). Catalysed by UDP-N-acetylmuramoylalanine--D-glutamate ligase: murD (SG0127).
UDP-N-acetylmuramoyl-L-alanyl-gamma-D-glutamyl-L-lysine + D-Alanyl-D-alanine => UDPMurNAc(oyl-L-Ala-D-gamma-Glu-L-Lys-D-Ala-D-Ala). ATP + UDP-N-acetylmuramoyl-L-alanyl-gamma-D-glutamyl-L-lysine + D-Alanyl-D-alanine <=> ADP + Orthophosphate + UDPMurNAc(oyl-L-Ala-D-gamma-Glu-L-Lys-D-Ala-D-Ala) (R04573, EC 6.3.2.10). Catalysed by UDP-N-acetylmuramoyl-tripeptide--D-alanyl-D-alanine ligase: murF (SG0125).
UDPMurNAc(oyl-L-Ala-D-gamma-Glu-L-Lys-D-Ala-D-Ala) + di-trans,poly-cis-Undecaprenyl phosphate => MurAc(oyl-L-Ala-D-gamma-Glu-L-Lys-D-Ala-D-Ala)-diphospho-undecaprenol. UDPMurNAc(oyl-L-Ala-D-gamma-Glu-L-Lys-D-Ala-D-Ala) + di-trans,poly-cis-Undecaprenyl phosphate <=> UMP + MurAc(oyl-L-Ala-D-gamma-Glu-L-Lys-D-Ala-D-Ala)-diphospho-undecaprenol (R05629, EC 2.7.8.13). Catalysed by phospho-N-acetylmuramoyl-pentapeptide-transferase: mraY (SG0126).
MurAc(oyl-L-Ala-D-gamma-Glu-L-Lys-D-Ala-D-Ala)-diphospho-undecaprenol => Undecaprenyl-diphospho-N-acetylmuramoyl-(N-acetylglucosamine)-L-alanyl-gamma-D-glutamyl-L-lysyl-D-alanyl-D-alanine. MurAc(oyl-L-Ala-D-gamma-Glu-L-Lys-D-Ala-D-Ala)-diphospho-undecaprenol + UDP-N-acetyl-alpha-D-glucosamine <=> Undecaprenyl-diphospho-N-acetylmuramoyl-(N-acetylglucosamine)-L-alanyl-gamma-D-glutamyl-L-lysyl-D-alanyl-D-alanine + UDP (R05662, EC 2.4.1.227). Catalysed by UDP-N-acetylglucosamine--N-acetylmuramyl-(pentapeptide) pyrophosphoryl-undecaprenol N-acetylglucosamine transferase: murG (SG0129).
UDP-N-acetylmuramoyl-L-alanyl-D-glutamate => UDP-N-acetylmuramoyl-L-alanyl-gamma-D-glutamyl-meso-2,6-diaminopimelate. ATP + UDP-N-acetylmuramoyl-L-alanyl-D-glutamate + meso-2,6-Diaminoheptanedioate <=> ADP + Orthophosphate + UDP-N-acetylmuramoyl-L-alanyl-gamma-D-glutamyl-meso-2,6-diaminopimelate (R02788, EC 6.3.2.13). Catalysed by UDP-N-acetylmuramoyl-L-alanyl-D-glutamate--2,6-diaminopimelate ligase: murE (SG0124).
UDP-N-acetylmuramoyl-L-alanyl-gamma-D-glutamyl-meso-2,6-diaminopimelate + D-Alanyl-D-alanine => UDP-N-acetylmuramoyl-L-alanyl-D-glutamyl-6-carboxy-L-lysyl-D-alanyl-D-alanine. ATP + UDP-N-acetylmuramoyl-L-alanyl-gamma-D-glutamyl-meso-2,6-diaminopimelate + D-Alanyl-D-alanine <=> ADP + Orthophosphate + UDP-N-acetylmuramoyl-L-alanyl-D-glutamyl-6-carboxy-L-lysyl-D-alanyl-D-alanine (R04617, EC 6.3.2.10). Catalysed by UDP-N-acetylmuramoyl-tripeptide--D-alanyl-D-alanine ligase: murF.
UDP-N-acetylmuramoyl-L-alanyl-D-glutamyl-6-carboxy-L-lysyl-D-alanyl-D-alanine + di-trans,poly-cis-Undecaprenyl phosphate => Undecaprenyl-diphospho-N-acetylmuramoyl-L-alanyl-D-glutamyl-meso-2,6-diaminopimeloyl-D-alanyl-D-alanine. UDP-N-acetylmuramoyl-L-alanyl-D-glutamyl-6-carboxy-L-lysyl-D-alanyl-D-alanine + di-trans,poly-cis-Undecaprenyl phosphate <=> UMP + Undecaprenyl-diphospho-N-acetylmuramoyl-L-alanyl-D-glutamyl-meso-2,6-diaminopimeloyl-D-alanyl-D-alanine (R05630, EC 2.7.8.13). Catalysed by phospho-N-acetylmuramoyl-pentapeptide-transferase: mraY.
Undecaprenyl-diphospho-N-acetylmuramoyl-L-alanyl-D-glutamyl-meso-2,6-diaminopimeloyl-D-alanyl-D-alanine => Undecaprenyl-diphospho-N-acetylmuramoyl-(N-acetylglucosamine)-L-alanyl-D-glutamyl-meso-2,6-diaminopimeloyl-D-alanyl-D-alanine. Undecaprenyl-diphospho-N-acetylmuramoyl-L-alanyl-D-glutamyl-meso-2,6-diaminopimeloyl-D-alanyl-D-alanine + UDP-N-acetyl-alpha-D-glucosamine <=> Undecaprenyl-diphospho-N-acetylmuramoyl-(N-acetylglucosamine)-L-alanyl-D-glutamyl-meso-2,6-diaminopimeloyl-D-alanyl-D-alanine + UDP (R05032, EC 2.4.1.227). Catalysed by UDP-N-acetylglucosamine--N-acetylmuramyl-(pentapeptide) pyrophosphoryl-undecaprenol N-acetylglucosamine transferase: murG.
UDP-N-acetyl-3-(1-carboxyvinyl)-D-glucosamine => UDP-N-acetylmuramate. UDP-N-acetylmuramate + NADP+ <=> UDP-N-acetyl-3-(1-carboxyvinyl)-D-glucosamine + NADPH + H+ (R03192, EC 1.3.1.98). Catalysed by UDP-N-acetylmuramate dehydrogenase: murB.
D-Alanine <=> D-Alanyl-D-alanine. ATP + 2 D-Alanine <=> ADP + Orthophosphate + D-Alanyl-D-alanine (R01150, EC 6.3.2.4). Catalysed by D-alanine-D-alanine ligase: ddlB (SG0131), ddlA (SG0392).
trans,trans-Farnesyl diphosphate => di-trans,poly-cis-Undecaprenyl diphosphate. trans,trans-Farnesyl diphosphate + 8 Isopentenyl diphosphate <=> di-trans,poly-cis-Undecaprenyl diphosphate + 8 Diphosphate (R06447, EC 2.5.1.31). Catalysed by undecaprenyl diphosphate synthase: uppS (SG0225).
di-trans,poly-cis-Undecaprenyl diphosphate => di-trans,poly-cis-Undecaprenyl phosphate. di-trans,poly-cis-Undecaprenyl diphosphate + H2O <=> di-trans,poly-cis-Undecaprenyl phosphate + Orthophosphate (R05627, EC 3.6.1.27). Catalysed by undecaprenyl-diphosphatase: bacA (SG3101); undecaprenyl-diphosphatase: ybjG (SG0846).

[Other genes on the map]
mtgA (SG3216): monofunctional biosynthetic peptidoglycan transglycosylase [K03814; EC 2.4.99.28]
mrcA (SG3945): penicillin-binding protein 1A [K05366; EC 2.4.99.28, 3.4.16.4]
mrcB (SG0194): penicillin-binding protein 1b; peptidoglycan synthetase [K05365; EC 2.4.99.28, 3.4.16.4]
pbpC (SG2566): penicillin-binding protein 1C [K05367; EC 2.4.99.28]
SG1142: penicillin-binding protein [K05515; EC 3.4.16.4]
mrdA (SG0644): penicillin-binding protein 2 [K05515; EC 3.4.16.4]
ftsI (SG0123): penicillin-binding protein 3 precursor [K03587; EC 3.4.16.4]
SG1281: penicillin-binding protein [K03587; EC 3.4.16.4]
dacD (SG2091): penicillin-binding protein [K07258; EC 3.4.16.4]
dacA (SG0641): D-alanine carboxypeptidase [K07258; EC 3.4.16.4]
dacC (SG0844): D-alanyl-D-alanine carboxypeptidase (penicillin-binding protein 6 precursor) [K07258; EC 3.4.16.4]
dacB (SG3190): Penicillin-binding protein (D-alanyl-D-alanine carboxypeptidase) [K07259; EC 3.4.16.4, 3.4.21.-]
SG2508: putative exported protein [K21469; EC 3.4.16.4]
